AGORA 1.03 Clostridium sporosphaeroides DSM 1294: Purine synthesis
Organism: Clostridium sporosphaeroides DSM 1294
11 reactions and 9 genes.

1. adenylsuccinate lyase, EC 4.3.2.2
   N6-(1,2-Dicarboxyethyl)-AMP <=> AMP + Fumarate  (cytosol)
   Genes: 1121334.3.peg.705

2. adenylosuccinate lyase, EC 4.3.2.2
   (S)-2-[5-Amino-1-(5-phospho-D-ribosyl)imidazole-4-carboxamido]succinate <=> 5-Amino-1-(5-Phospho-D-ribosyl)imidazole-4-carboxamide + Fumarate  (cytosol)
   Genes: 1121334.3.peg.705

3. Phosphoribosylaminoimidazolecarboxamide Formyltransferase, EC 2.1.2.3
   10-Formyltetrahydrofolate + 5-Amino-1-(5-Phospho-D-ribosyl)imidazole-4-carboxamide <=> 5-Formamido-1-(5-phospho-D-ribosyl)imidazole-4-carboxamide + 5,6,7,8-Tetrahydrofolate  (cytosol)
   Genes: 1121334.3.peg.3183

4. IMP Cyclohydrolase, EC 2.1.2.3, 3.5.4.10
   H2O + IMP <=> 5-Formamido-1-(5-phospho-D-ribosyl)imidazole-4-carboxamide  (cytosol)
   Genes: 1121334.3.peg.3183

5. Glutamine Phosphoribosyldiphosphate Amidotransferase, EC 2.4.2.14
   L-glutamine + H2O + 5-Phospho-alpha-D-ribose 1-diphosphate => L-glutamate(1-) + Diphosphate + 5-Phospho-beta-D-ribosylamine  (cytosol)
   Genes: 1121334.3.peg.706

6. phosphoribosylglycinamide synthetase
   ATP + Glycine + 5-Phospho-beta-D-ribosylamine => ADP + N1-(5-Phospho-D-ribosyl)glycinamide + H+ + phosphate  (cytosol)
   Genes: 1121334.3.peg.3182

7. phosphoribosylglycinamide formyltransferase, irreversible
   10-Formyltetrahydrofolate + N1-(5-Phospho-D-ribosyl)glycinamide => N2-Formyl-N1-(5-phospho-D-ribosyl)glycinamide + H+ + 5,6,7,8-Tetrahydrofolate  (cytosol)
   Genes: 1121334.3.peg.3185

8. Phosphoribosylformylglycinamidine Synthase, EC 6.3.5.3
   ATP + N2-Formyl-N1-(5-phospho-D-ribosyl)glycinamide + L-glutamine + H2O => ADP + 2-(Formamido)-N1-(5-phospho-D-ribosyl)acetamidine + L-glutamate(1-) + H+ + phosphate  (cytosol)
   Genes: 1121334.3.peg.2427

9. phosphoribosylaminoimidazole synthase, EC 6.3.3.1
   ATP + 2-(Formamido)-N1-(5-phospho-D-ribosyl)acetamidine => ADP + 5-amino-1-(5-phospho-D-ribosyl)imidazole + 2 H+ + phosphate  (cytosol)
   Genes: 1121334.3.peg.3186

10. Phosphoribosylaminoimidazole carboxylase
   5-amino-1-(5-phospho-D-ribosyl)imidazole + ATP + Bicarbonate => 5-amino-1-(5-phospho-D-ribosyl)imidazole-4-carboxylate + ADP + H+ + phosphate  (cytosol)
   Genes: 1121334.3.peg.3187

11. phosphoribosylaminoimidazolesuccinocarboxamide synthase, EC 6.3.2.6
   5-amino-1-(5-phospho-D-ribosyl)imidazole-4-carboxylate + L-aspartate(1-) + ATP => (S)-2-[5-Amino-1-(5-phospho-D-ribosyl)imidazole-4-carboxamido]succinate + ADP + H+ + phosphate  (cytosol)
   Genes: 1121334.3.peg.707

Genes: 1121334.3.peg.705, 1121334.3.peg.3183, 1121334.3.peg.3187, 1121334.3.peg.3185, 1121334.3.peg.706, 1121334.3.peg.3182, 1121334.3.peg.3186, 1121334.3.peg.707, 1121334.3.peg.2427